Glutathione Metabolism (SMP0437000)

Organism: Yersinia pseudotuberculosis IP 32953
Category: Metabolite Pathway / Metabolic
Propagated by homology from SMP0000853

Summary:
The biosynthesis of glutathione starts with the introduction of L-glutamic acid through either a glutamate:sodium symporter, glutamate / aspartate : H+ symporter GltP or a glutamate / aspartate ABC transporter. Once in the cytoplasm, L-glutamice acid reacts with L-cysteine through an ATP glutamate-cysteine ligase resulting in gamma-glutamylcysteine. This compound reacts which Glycine through an ATP driven glutathione synthetase thus catabolizing Glutathione. This compound is metabolized through a spontaneous reaction with an oxidized glutaredoxin resulting in a reduced glutaredoxin and an oxidized glutathione. This compound is reduced by a NADPH glutathione reductase resulting in a glutathione. Glutathione can then be degraded into various different glutathione containing compounds by reacting with a napthalene or Bromobenzene-2,3-oxide through a glutathione S-transferase.